Reactions with no subsystem in Homo sapiens (part 92 of 100)
Subsystem of ecHuman-GEM-integrated (HanhanXioyoge/ECOMAP), a genome-scale metabolic model of Homo sapiens. It holds 24260 reactions and 1890 genes.

- 7,8-epoxy-(4Z,10Z)-hexadecadienoic acid + ATP + CoA + 2 H2O + NAD+ + O2 -> 5,6-epoxy-(8Z)-tetradecenoic acid + acetyl-CoA + AMP + H2O2 + NADH + PPi in the cytosol. MAR01067_EXP_17 (EC 1.1.1.35, 1.3.3.6, 2.3.1.154, 2.3.1.16, 3.1.2.2, 4.2.1.17, 5.1.99.4, 6.2.1.-), encoded by ACOX1.
- 7,8-epoxy-(4Z,10Z)-hexadecadienoic acid + ATP + CoA + 2 H2O + NAD+ + O2 -> 5,6-epoxy-(8Z)-tetradecenoic acid + acetyl-CoA + AMP + H2O2 + NADH + PPi in the cytosol. MAR01067_EXP_18 (EC 1.1.1.35, 1.3.3.6, 2.3.1.154, 2.3.1.16, 3.1.2.2, 4.2.1.17, 5.1.99.4, 6.2.1.-), encoded by ACSF2.
- 7,8-epoxy-(4Z,10Z)-hexadecadienoic acid + ATP + CoA + 2 H2O + NAD+ + O2 -> 5,6-epoxy-(8Z)-tetradecenoic acid + acetyl-CoA + AMP + H2O2 + NADH + PPi in the cytosol. MAR01067_EXP_19 (EC 1.1.1.35, 1.3.3.6, 2.3.1.154, 2.3.1.16, 3.1.2.2, 4.2.1.17, 5.1.99.4, 6.2.1.-), encoded by SLC27A4.
- 7,8-epoxy-(4Z,10Z)-hexadecadienoic acid + ATP + CoA + 2 H2O + NAD+ + O2 -> 5,6-epoxy-(8Z)-tetradecenoic acid + acetyl-CoA + AMP + H2O2 + NADH + PPi in the cytosol. MAR01067_EXP_2 (EC 1.1.1.35, 1.3.3.6, 2.3.1.154, 2.3.1.16, 3.1.2.2, 4.2.1.17, 5.1.99.4, 6.2.1.-), encoded by HSD17B10.
- 7,8-epoxy-(4Z,10Z)-hexadecadienoic acid + ATP + CoA + 2 H2O + NAD+ + O2 -> 5,6-epoxy-(8Z)-tetradecenoic acid + acetyl-CoA + AMP + H2O2 + NADH + PPi in the cytosol. MAR01067_EXP_20 (EC 1.1.1.35, 1.3.3.6, 2.3.1.154, 2.3.1.16, 3.1.2.2, 4.2.1.17, 5.1.99.4, 6.2.1.-), encoded by ACAA2.
- 7,8-epoxy-(4Z,10Z)-hexadecadienoic acid + ATP + CoA + 2 H2O + NAD+ + O2 -> 5,6-epoxy-(8Z)-tetradecenoic acid + acetyl-CoA + AMP + H2O2 + NADH + PPi in the cytosol. MAR01067_EXP_21 (EC 1.1.1.35, 1.3.3.6, 2.3.1.154, 2.3.1.16, 3.1.2.2, 4.2.1.17, 5.1.99.4, 6.2.1.-), encoded by ACSF3.
- 7,8-epoxy-(4Z,10Z)-hexadecadienoic acid + ATP + CoA + 2 H2O + NAD+ + O2 -> 5,6-epoxy-(8Z)-tetradecenoic acid + acetyl-CoA + AMP + H2O2 + NADH + PPi in the cytosol. MAR01067_EXP_22 (EC 1.1.1.35, 1.3.3.6, 2.3.1.154, 2.3.1.16, 3.1.2.2, 4.2.1.17, 5.1.99.4, 6.2.1.-), encoded by ACOT4.
- 7,8-epoxy-(4Z,10Z)-hexadecadienoic acid + ATP + CoA + 2 H2O + NAD+ + O2 -> 5,6-epoxy-(8Z)-tetradecenoic acid + acetyl-CoA + AMP + H2O2 + NADH + PPi in the cytosol. MAR01067_EXP_23 (EC 1.1.1.35, 1.3.3.6, 2.3.1.154, 2.3.1.16, 3.1.2.2, 4.2.1.17, 5.1.99.4, 6.2.1.-), encoded by ACOT1.
- 7,8-epoxy-(4Z,10Z)-hexadecadienoic acid + ATP + CoA + 2 H2O + NAD+ + O2 -> 5,6-epoxy-(8Z)-tetradecenoic acid + acetyl-CoA + AMP + H2O2 + NADH + PPi in the cytosol. MAR01067_EXP_24 (EC 1.1.1.35, 1.3.3.6, 2.3.1.154, 2.3.1.16, 3.1.2.2, 4.2.1.17, 5.1.99.4, 6.2.1.-), encoded by AMACR.
- 7,8-epoxy-(4Z,10Z)-hexadecadienoic acid + ATP + CoA + 2 H2O + NAD+ + O2 -> 5,6-epoxy-(8Z)-tetradecenoic acid + acetyl-CoA + AMP + H2O2 + NADH + PPi in the cytosol. MAR01067_EXP_3 (EC 1.1.1.35, 1.3.3.6, 2.3.1.154, 2.3.1.16, 3.1.2.2, 4.2.1.17, 5.1.99.4, 6.2.1.-), encoded by HADHA.
- 7,8-epoxy-(4Z,10Z)-hexadecadienoic acid + ATP + CoA + 2 H2O + NAD+ + O2 -> 5,6-epoxy-(8Z)-tetradecenoic acid + acetyl-CoA + AMP + H2O2 + NADH + PPi in the cytosol. MAR01067_EXP_4 (EC 1.1.1.35, 1.3.3.6, 2.3.1.154, 2.3.1.16, 3.1.2.2, 4.2.1.17, 5.1.99.4, 6.2.1.-), encoded by ACOX3.
- 7,8-epoxy-(4Z,10Z)-hexadecadienoic acid + ATP + CoA + 2 H2O + NAD+ + O2 -> 5,6-epoxy-(8Z)-tetradecenoic acid + acetyl-CoA + AMP + H2O2 + NADH + PPi in the cytosol. MAR01067_EXP_5 (EC 1.1.1.35, 1.3.3.6, 2.3.1.154, 2.3.1.16, 3.1.2.2, 4.2.1.17, 5.1.99.4, 6.2.1.-), encoded by ACOT7.
- 7,8-epoxy-(4Z,10Z)-hexadecadienoic acid + ATP + CoA + 2 H2O + NAD+ + O2 -> 5,6-epoxy-(8Z)-tetradecenoic acid + acetyl-CoA + AMP + H2O2 + NADH + PPi in the cytosol. MAR01067_EXP_6 (EC 1.1.1.35, 1.3.3.6, 2.3.1.154, 2.3.1.16, 3.1.2.2, 4.2.1.17, 5.1.99.4, 6.2.1.-), encoded by ACOT8.
- 7,8-epoxy-(4Z,10Z)-hexadecadienoic acid + ATP + CoA + 2 H2O + NAD+ + O2 -> 5,6-epoxy-(8Z)-tetradecenoic acid + acetyl-CoA + AMP + H2O2 + NADH + PPi in the cytosol. MAR01067_EXP_7 (EC 1.1.1.35, 1.3.3.6, 2.3.1.154, 2.3.1.16, 3.1.2.2, 4.2.1.17, 5.1.99.4, 6.2.1.-), encoded by ACOT2.
- 7,8-epoxy-(4Z,10Z)-hexadecadienoic acid + ATP + CoA + 2 H2O + NAD+ + O2 -> 5,6-epoxy-(8Z)-tetradecenoic acid + acetyl-CoA + AMP + H2O2 + NADH + PPi in the cytosol. MAR01067_EXP_8 (EC 1.1.1.35, 1.3.3.6, 2.3.1.154, 2.3.1.16, 3.1.2.2, 4.2.1.17, 5.1.99.4, 6.2.1.-), encoded by ECHS1.
- 7,8-epoxy-(4Z,10Z)-hexadecadienoic acid + ATP + CoA + 2 H2O + NAD+ + O2 -> 5,6-epoxy-(8Z)-tetradecenoic acid + acetyl-CoA + AMP + H2O2 + NADH + PPi in the cytosol. MAR01067_EXP_9 (EC 1.1.1.35, 1.3.3.6, 2.3.1.154, 2.3.1.16, 3.1.2.2, 4.2.1.17, 5.1.99.4, 6.2.1.-), encoded by SLC27A1.
- 9,10-epoxy-(6Z,12Z)-octadecadienoic acid + ATP + CoA + 2 H2O + NAD+ + O2 -> 7,8-epoxy-(4Z,10Z)-hexadecadienoic acid + acetyl-CoA + AMP + 2 H+ + H2O2 + NADH + PPi in the cytosol. MAR01066_EXP_10 (EC 1.1.1.35, 1.3.3.6, 2.3.1.154, 2.3.1.16, 3.1.2.2, 4.2.1.17, 5.1.99.4, 6.2.1.-), encoded by HSD17B4.
- 9,10-epoxy-(6Z,12Z)-octadecadienoic acid + ATP + CoA + 2 H2O + NAD+ + O2 -> 7,8-epoxy-(4Z,10Z)-hexadecadienoic acid + acetyl-CoA + AMP + 2 H+ + H2O2 + NADH + PPi in the cytosol. MAR01066_EXP_11 (EC 1.1.1.35, 1.3.3.6, 2.3.1.154, 2.3.1.16, 3.1.2.2, 4.2.1.17, 5.1.99.4, 6.2.1.-), encoded by BAAT.
- 9,10-epoxy-(6Z,12Z)-octadecadienoic acid + ATP + CoA + 2 H2O + NAD+ + O2 -> 7,8-epoxy-(4Z,10Z)-hexadecadienoic acid + acetyl-CoA + AMP + 2 H+ + H2O2 + NADH + PPi in the cytosol. MAR01066_EXP_12 (EC 1.1.1.35, 1.3.3.6, 2.3.1.154, 2.3.1.16, 3.1.2.2, 4.2.1.17, 5.1.99.4, 6.2.1.-), encoded by HADHB.
- 9,10-epoxy-(6Z,12Z)-octadecadienoic acid + ATP + CoA + 2 H2O + NAD+ + O2 -> 7,8-epoxy-(4Z,10Z)-hexadecadienoic acid + acetyl-CoA + AMP + 2 H+ + H2O2 + NADH + PPi in the cytosol. MAR01066_EXP_13 (EC 1.1.1.35, 1.3.3.6, 2.3.1.154, 2.3.1.16, 3.1.2.2, 4.2.1.17, 5.1.99.4, 6.2.1.-), encoded by HADH.
- 9,10-epoxy-(6Z,12Z)-octadecadienoic acid + ATP + CoA + 2 H2O + NAD+ + O2 -> 7,8-epoxy-(4Z,10Z)-hexadecadienoic acid + acetyl-CoA + AMP + 2 H+ + H2O2 + NADH + PPi in the cytosol. MAR01066_EXP_14 (EC 1.1.1.35, 1.3.3.6, 2.3.1.154, 2.3.1.16, 3.1.2.2, 4.2.1.17, 5.1.99.4, 6.2.1.-), encoded by SLC27A2.
- 9,10-epoxy-(6Z,12Z)-octadecadienoic acid + ATP + CoA + 2 H2O + NAD+ + O2 -> 7,8-epoxy-(4Z,10Z)-hexadecadienoic acid + acetyl-CoA + AMP + 2 H+ + H2O2 + NADH + PPi in the cytosol. MAR01066_EXP_15 (EC 1.1.1.35, 1.3.3.6, 2.3.1.154, 2.3.1.16, 3.1.2.2, 4.2.1.17, 5.1.99.4, 6.2.1.-), encoded by SLC27A3.
- 9,10-epoxy-(6Z,12Z)-octadecadienoic acid + ATP + CoA + 2 H2O + NAD+ + O2 -> 7,8-epoxy-(4Z,10Z)-hexadecadienoic acid + acetyl-CoA + AMP + 2 H+ + H2O2 + NADH + PPi in the cytosol. MAR01066_EXP_16 (EC 1.1.1.35, 1.3.3.6, 2.3.1.154, 2.3.1.16, 3.1.2.2, 4.2.1.17, 5.1.99.4, 6.2.1.-), encoded by AASDH.
- 9,10-epoxy-(6Z,12Z)-octadecadienoic acid + ATP + CoA + 2 H2O + NAD+ + O2 -> 7,8-epoxy-(4Z,10Z)-hexadecadienoic acid + acetyl-CoA + AMP + 2 H+ + H2O2 + NADH + PPi in the cytosol. MAR01066_EXP_17 (EC 1.1.1.35, 1.3.3.6, 2.3.1.154, 2.3.1.16, 3.1.2.2, 4.2.1.17, 5.1.99.4, 6.2.1.-), encoded by ACOX1.
- 9,10-epoxy-(6Z,12Z)-octadecadienoic acid + ATP + CoA + 2 H2O + NAD+ + O2 -> 7,8-epoxy-(4Z,10Z)-hexadecadienoic acid + acetyl-CoA + AMP + 2 H+ + H2O2 + NADH + PPi in the cytosol. MAR01066_EXP_18 (EC 1.1.1.35, 1.3.3.6, 2.3.1.154, 2.3.1.16, 3.1.2.2, 4.2.1.17, 5.1.99.4, 6.2.1.-), encoded by ACSF2.
- 9,10-epoxy-(6Z,12Z)-octadecadienoic acid + ATP + CoA + 2 H2O + NAD+ + O2 -> 7,8-epoxy-(4Z,10Z)-hexadecadienoic acid + acetyl-CoA + AMP + 2 H+ + H2O2 + NADH + PPi in the cytosol. MAR01066_EXP_19 (EC 1.1.1.35, 1.3.3.6, 2.3.1.154, 2.3.1.16, 3.1.2.2, 4.2.1.17, 5.1.99.4, 6.2.1.-), encoded by SLC27A4.
- 9,10-epoxy-(6Z,12Z)-octadecadienoic acid + ATP + CoA + 2 H2O + NAD+ + O2 -> 7,8-epoxy-(4Z,10Z)-hexadecadienoic acid + acetyl-CoA + AMP + 2 H+ + H2O2 + NADH + PPi in the cytosol. MAR01066_EXP_2 (EC 1.1.1.35, 1.3.3.6, 2.3.1.154, 2.3.1.16, 3.1.2.2, 4.2.1.17, 5.1.99.4, 6.2.1.-), encoded by HSD17B10.
- 9,10-epoxy-(6Z,12Z)-octadecadienoic acid + ATP + CoA + 2 H2O + NAD+ + O2 -> 7,8-epoxy-(4Z,10Z)-hexadecadienoic acid + acetyl-CoA + AMP + 2 H+ + H2O2 + NADH + PPi in the cytosol. MAR01066_EXP_20 (EC 1.1.1.35, 1.3.3.6, 2.3.1.154, 2.3.1.16, 3.1.2.2, 4.2.1.17, 5.1.99.4, 6.2.1.-), encoded by ACAA2.
- 9,10-epoxy-(6Z,12Z)-octadecadienoic acid + ATP + CoA + 2 H2O + NAD+ + O2 -> 7,8-epoxy-(4Z,10Z)-hexadecadienoic acid + acetyl-CoA + AMP + 2 H+ + H2O2 + NADH + PPi in the cytosol. MAR01066_EXP_21 (EC 1.1.1.35, 1.3.3.6, 2.3.1.154, 2.3.1.16, 3.1.2.2, 4.2.1.17, 5.1.99.4, 6.2.1.-), encoded by ACSF3.
- 9,10-epoxy-(6Z,12Z)-octadecadienoic acid + ATP + CoA + 2 H2O + NAD+ + O2 -> 7,8-epoxy-(4Z,10Z)-hexadecadienoic acid + acetyl-CoA + AMP + 2 H+ + H2O2 + NADH + PPi in the cytosol. MAR01066_EXP_22 (EC 1.1.1.35, 1.3.3.6, 2.3.1.154, 2.3.1.16, 3.1.2.2, 4.2.1.17, 5.1.99.4, 6.2.1.-), encoded by ACOT4.
- 9,10-epoxy-(6Z,12Z)-octadecadienoic acid + ATP + CoA + 2 H2O + NAD+ + O2 -> 7,8-epoxy-(4Z,10Z)-hexadecadienoic acid + acetyl-CoA + AMP + 2 H+ + H2O2 + NADH + PPi in the cytosol. MAR01066_EXP_23 (EC 1.1.1.35, 1.3.3.6, 2.3.1.154, 2.3.1.16, 3.1.2.2, 4.2.1.17, 5.1.99.4, 6.2.1.-), encoded by ACOT1.
- 9,10-epoxy-(6Z,12Z)-octadecadienoic acid + ATP + CoA + 2 H2O + NAD+ + O2 -> 7,8-epoxy-(4Z,10Z)-hexadecadienoic acid + acetyl-CoA + AMP + 2 H+ + H2O2 + NADH + PPi in the cytosol. MAR01066_EXP_24 (EC 1.1.1.35, 1.3.3.6, 2.3.1.154, 2.3.1.16, 3.1.2.2, 4.2.1.17, 5.1.99.4, 6.2.1.-), encoded by AMACR.
- 9,10-epoxy-(6Z,12Z)-octadecadienoic acid + ATP + CoA + 2 H2O + NAD+ + O2 -> 7,8-epoxy-(4Z,10Z)-hexadecadienoic acid + acetyl-CoA + AMP + 2 H+ + H2O2 + NADH + PPi in the cytosol. MAR01066_EXP_3 (EC 1.1.1.35, 1.3.3.6, 2.3.1.154, 2.3.1.16, 3.1.2.2, 4.2.1.17, 5.1.99.4, 6.2.1.-), encoded by HADHA.
- 9,10-epoxy-(6Z,12Z)-octadecadienoic acid + ATP + CoA + 2 H2O + NAD+ + O2 -> 7,8-epoxy-(4Z,10Z)-hexadecadienoic acid + acetyl-CoA + AMP + 2 H+ + H2O2 + NADH + PPi in the cytosol. MAR01066_EXP_4 (EC 1.1.1.35, 1.3.3.6, 2.3.1.154, 2.3.1.16, 3.1.2.2, 4.2.1.17, 5.1.99.4, 6.2.1.-), encoded by ACOX3.
- 9,10-epoxy-(6Z,12Z)-octadecadienoic acid + ATP + CoA + 2 H2O + NAD+ + O2 -> 7,8-epoxy-(4Z,10Z)-hexadecadienoic acid + acetyl-CoA + AMP + 2 H+ + H2O2 + NADH + PPi in the cytosol. MAR01066_EXP_5 (EC 1.1.1.35, 1.3.3.6, 2.3.1.154, 2.3.1.16, 3.1.2.2, 4.2.1.17, 5.1.99.4, 6.2.1.-), encoded by ACOT7.
- 9,10-epoxy-(6Z,12Z)-octadecadienoic acid + ATP + CoA + 2 H2O + NAD+ + O2 -> 7,8-epoxy-(4Z,10Z)-hexadecadienoic acid + acetyl-CoA + AMP + 2 H+ + H2O2 + NADH + PPi in the cytosol. MAR01066_EXP_6 (EC 1.1.1.35, 1.3.3.6, 2.3.1.154, 2.3.1.16, 3.1.2.2, 4.2.1.17, 5.1.99.4, 6.2.1.-), encoded by ACOT8.
- 9,10-epoxy-(6Z,12Z)-octadecadienoic acid + ATP + CoA + 2 H2O + NAD+ + O2 -> 7,8-epoxy-(4Z,10Z)-hexadecadienoic acid + acetyl-CoA + AMP + 2 H+ + H2O2 + NADH + PPi in the cytosol. MAR01066_EXP_7 (EC 1.1.1.35, 1.3.3.6, 2.3.1.154, 2.3.1.16, 3.1.2.2, 4.2.1.17, 5.1.99.4, 6.2.1.-), encoded by ACOT2.
- 9,10-epoxy-(6Z,12Z)-octadecadienoic acid + ATP + CoA + 2 H2O + NAD+ + O2 -> 7,8-epoxy-(4Z,10Z)-hexadecadienoic acid + acetyl-CoA + AMP + 2 H+ + H2O2 + NADH + PPi in the cytosol. MAR01066_EXP_8 (EC 1.1.1.35, 1.3.3.6, 2.3.1.154, 2.3.1.16, 3.1.2.2, 4.2.1.17, 5.1.99.4, 6.2.1.-), encoded by ECHS1.
- 9,10-epoxy-(6Z,12Z)-octadecadienoic acid + ATP + CoA + 2 H2O + NAD+ + O2 -> 7,8-epoxy-(4Z,10Z)-hexadecadienoic acid + acetyl-CoA + AMP + 2 H+ + H2O2 + NADH + PPi in the cytosol. MAR01066_EXP_9 (EC 1.1.1.35, 1.3.3.6, 2.3.1.154, 2.3.1.16, 3.1.2.2, 4.2.1.17, 5.1.99.4, 6.2.1.-), encoded by SLC27A1.
- 11,12-EET + ATP + CoA + 2 H2O + NAD+ + O2 -> 9,10-epoxy-(6Z,12Z)-octadecadienoic acid + acetyl-CoA + AMP + H2O2 + NADH + PPi in the cytosol. MAR01065_EXP_10 (EC 1.1.1.35, 1.3.3.6, 2.3.1.154, 2.3.1.16, 3.1.2.2, 4.2.1.17, 5.1.99.4, 6.2.1.-), encoded by HSD17B4.
- 11,12-EET + ATP + CoA + 2 H2O + NAD+ + O2 -> 9,10-epoxy-(6Z,12Z)-octadecadienoic acid + acetyl-CoA + AMP + H2O2 + NADH + PPi in the cytosol. MAR01065_EXP_11 (EC 1.1.1.35, 1.3.3.6, 2.3.1.154, 2.3.1.16, 3.1.2.2, 4.2.1.17, 5.1.99.4, 6.2.1.-), encoded by BAAT.
- 11,12-EET + ATP + CoA + 2 H2O + NAD+ + O2 -> 9,10-epoxy-(6Z,12Z)-octadecadienoic acid + acetyl-CoA + AMP + H2O2 + NADH + PPi in the cytosol. MAR01065_EXP_12 (EC 1.1.1.35, 1.3.3.6, 2.3.1.154, 2.3.1.16, 3.1.2.2, 4.2.1.17, 5.1.99.4, 6.2.1.-), encoded by HADHB.
- 11,12-EET + ATP + CoA + 2 H2O + NAD+ + O2 -> 9,10-epoxy-(6Z,12Z)-octadecadienoic acid + acetyl-CoA + AMP + H2O2 + NADH + PPi in the cytosol. MAR01065_EXP_13 (EC 1.1.1.35, 1.3.3.6, 2.3.1.154, 2.3.1.16, 3.1.2.2, 4.2.1.17, 5.1.99.4, 6.2.1.-), encoded by HADH.
- 11,12-EET + ATP + CoA + 2 H2O + NAD+ + O2 -> 9,10-epoxy-(6Z,12Z)-octadecadienoic acid + acetyl-CoA + AMP + H2O2 + NADH + PPi in the cytosol. MAR01065_EXP_14 (EC 1.1.1.35, 1.3.3.6, 2.3.1.154, 2.3.1.16, 3.1.2.2, 4.2.1.17, 5.1.99.4, 6.2.1.-), encoded by SLC27A2.
- 11,12-EET + ATP + CoA + 2 H2O + NAD+ + O2 -> 9,10-epoxy-(6Z,12Z)-octadecadienoic acid + acetyl-CoA + AMP + H2O2 + NADH + PPi in the cytosol. MAR01065_EXP_15 (EC 1.1.1.35, 1.3.3.6, 2.3.1.154, 2.3.1.16, 3.1.2.2, 4.2.1.17, 5.1.99.4, 6.2.1.-), encoded by SLC27A3.
- 11,12-EET + ATP + CoA + 2 H2O + NAD+ + O2 -> 9,10-epoxy-(6Z,12Z)-octadecadienoic acid + acetyl-CoA + AMP + H2O2 + NADH + PPi in the cytosol. MAR01065_EXP_16 (EC 1.1.1.35, 1.3.3.6, 2.3.1.154, 2.3.1.16, 3.1.2.2, 4.2.1.17, 5.1.99.4, 6.2.1.-), encoded by AASDH.
- 11,12-EET + ATP + CoA + 2 H2O + NAD+ + O2 -> 9,10-epoxy-(6Z,12Z)-octadecadienoic acid + acetyl-CoA + AMP + H2O2 + NADH + PPi in the cytosol. MAR01065_EXP_17 (EC 1.1.1.35, 1.3.3.6, 2.3.1.154, 2.3.1.16, 3.1.2.2, 4.2.1.17, 5.1.99.4, 6.2.1.-), encoded by ACOX1.
- 11,12-EET + ATP + CoA + 2 H2O + NAD+ + O2 -> 9,10-epoxy-(6Z,12Z)-octadecadienoic acid + acetyl-CoA + AMP + H2O2 + NADH + PPi in the cytosol. MAR01065_EXP_18 (EC 1.1.1.35, 1.3.3.6, 2.3.1.154, 2.3.1.16, 3.1.2.2, 4.2.1.17, 5.1.99.4, 6.2.1.-), encoded by ACSF2.
- 11,12-EET + ATP + CoA + 2 H2O + NAD+ + O2 -> 9,10-epoxy-(6Z,12Z)-octadecadienoic acid + acetyl-CoA + AMP + H2O2 + NADH + PPi in the cytosol. MAR01065_EXP_19 (EC 1.1.1.35, 1.3.3.6, 2.3.1.154, 2.3.1.16, 3.1.2.2, 4.2.1.17, 5.1.99.4, 6.2.1.-), encoded by SLC27A4.
- 11,12-EET + ATP + CoA + 2 H2O + NAD+ + O2 -> 9,10-epoxy-(6Z,12Z)-octadecadienoic acid + acetyl-CoA + AMP + H2O2 + NADH + PPi in the cytosol. MAR01065_EXP_2 (EC 1.1.1.35, 1.3.3.6, 2.3.1.154, 2.3.1.16, 3.1.2.2, 4.2.1.17, 5.1.99.4, 6.2.1.-), encoded by HSD17B10.
- 11,12-EET + ATP + CoA + 2 H2O + NAD+ + O2 -> 9,10-epoxy-(6Z,12Z)-octadecadienoic acid + acetyl-CoA + AMP + H2O2 + NADH + PPi in the cytosol. MAR01065_EXP_20 (EC 1.1.1.35, 1.3.3.6, 2.3.1.154, 2.3.1.16, 3.1.2.2, 4.2.1.17, 5.1.99.4, 6.2.1.-), encoded by ACAA2.
- 11,12-EET + ATP + CoA + 2 H2O + NAD+ + O2 -> 9,10-epoxy-(6Z,12Z)-octadecadienoic acid + acetyl-CoA + AMP + H2O2 + NADH + PPi in the cytosol. MAR01065_EXP_21 (EC 1.1.1.35, 1.3.3.6, 2.3.1.154, 2.3.1.16, 3.1.2.2, 4.2.1.17, 5.1.99.4, 6.2.1.-), encoded by ACSF3.
- 11,12-EET + ATP + CoA + 2 H2O + NAD+ + O2 -> 9,10-epoxy-(6Z,12Z)-octadecadienoic acid + acetyl-CoA + AMP + H2O2 + NADH + PPi in the cytosol. MAR01065_EXP_22 (EC 1.1.1.35, 1.3.3.6, 2.3.1.154, 2.3.1.16, 3.1.2.2, 4.2.1.17, 5.1.99.4, 6.2.1.-), encoded by ACOT4.
- 11,12-EET + ATP + CoA + 2 H2O + NAD+ + O2 -> 9,10-epoxy-(6Z,12Z)-octadecadienoic acid + acetyl-CoA + AMP + H2O2 + NADH + PPi in the cytosol. MAR01065_EXP_23 (EC 1.1.1.35, 1.3.3.6, 2.3.1.154, 2.3.1.16, 3.1.2.2, 4.2.1.17, 5.1.99.4, 6.2.1.-), encoded by ACOT1.
- 11,12-EET + ATP + CoA + 2 H2O + NAD+ + O2 -> 9,10-epoxy-(6Z,12Z)-octadecadienoic acid + acetyl-CoA + AMP + H2O2 + NADH + PPi in the cytosol. MAR01065_EXP_24 (EC 1.1.1.35, 1.3.3.6, 2.3.1.154, 2.3.1.16, 3.1.2.2, 4.2.1.17, 5.1.99.4, 6.2.1.-), encoded by AMACR.
- 11,12-EET + ATP + CoA + 2 H2O + NAD+ + O2 -> 9,10-epoxy-(6Z,12Z)-octadecadienoic acid + acetyl-CoA + AMP + H2O2 + NADH + PPi in the cytosol. MAR01065_EXP_3 (EC 1.1.1.35, 1.3.3.6, 2.3.1.154, 2.3.1.16, 3.1.2.2, 4.2.1.17, 5.1.99.4, 6.2.1.-), encoded by HADHA.
- 11,12-EET + ATP + CoA + 2 H2O + NAD+ + O2 -> 9,10-epoxy-(6Z,12Z)-octadecadienoic acid + acetyl-CoA + AMP + H2O2 + NADH + PPi in the cytosol. MAR01065_EXP_4 (EC 1.1.1.35, 1.3.3.6, 2.3.1.154, 2.3.1.16, 3.1.2.2, 4.2.1.17, 5.1.99.4, 6.2.1.-), encoded by ACOX3.
- 11,12-EET + ATP + CoA + 2 H2O + NAD+ + O2 -> 9,10-epoxy-(6Z,12Z)-octadecadienoic acid + acetyl-CoA + AMP + H2O2 + NADH + PPi in the cytosol. MAR01065_EXP_5 (EC 1.1.1.35, 1.3.3.6, 2.3.1.154, 2.3.1.16, 3.1.2.2, 4.2.1.17, 5.1.99.4, 6.2.1.-), encoded by ACOT7.
- 11,12-EET + ATP + CoA + 2 H2O + NAD+ + O2 -> 9,10-epoxy-(6Z,12Z)-octadecadienoic acid + acetyl-CoA + AMP + H2O2 + NADH + PPi in the cytosol. MAR01065_EXP_6 (EC 1.1.1.35, 1.3.3.6, 2.3.1.154, 2.3.1.16, 3.1.2.2, 4.2.1.17, 5.1.99.4, 6.2.1.-), encoded by ACOT8.
- 11,12-EET + ATP + CoA + 2 H2O + NAD+ + O2 -> 9,10-epoxy-(6Z,12Z)-octadecadienoic acid + acetyl-CoA + AMP + H2O2 + NADH + PPi in the cytosol. MAR01065_EXP_7 (EC 1.1.1.35, 1.3.3.6, 2.3.1.154, 2.3.1.16, 3.1.2.2, 4.2.1.17, 5.1.99.4, 6.2.1.-), encoded by ACOT2.
- 11,12-EET + ATP + CoA + 2 H2O + NAD+ + O2 -> 9,10-epoxy-(6Z,12Z)-octadecadienoic acid + acetyl-CoA + AMP + H2O2 + NADH + PPi in the cytosol. MAR01065_EXP_8 (EC 1.1.1.35, 1.3.3.6, 2.3.1.154, 2.3.1.16, 3.1.2.2, 4.2.1.17, 5.1.99.4, 6.2.1.-), encoded by ECHS1.
- 11,12-EET + ATP + CoA + 2 H2O + NAD+ + O2 -> 9,10-epoxy-(6Z,12Z)-octadecadienoic acid + acetyl-CoA + AMP + H2O2 + NADH + PPi in the cytosol. MAR01065_EXP_9 (EC 1.1.1.35, 1.3.3.6, 2.3.1.154, 2.3.1.16, 3.1.2.2, 4.2.1.17, 5.1.99.4, 6.2.1.-), encoded by SLC27A1.
- arachidonate + H+ + NADPH + O2 -> 11,12-EET + H2O + NADP+ in the cytosol. MAR00950_EXP_10 (EC 1.14.14.1), encoded by CYP2C8.
- arachidonate + H+ + NADPH + O2 -> 11,12-EET + H2O + NADP+ in the cytosol. MAR00950_EXP_11 (EC 1.14.14.1), encoded by CYP1A1.
- arachidonate + H+ + NADPH + O2 -> 11,12-EET + H2O + NADP+ in the cytosol. MAR00950_EXP_12 (EC 1.14.14.1), encoded by CYP1A2.
- arachidonate + H+ + NADPH + O2 -> 11,12-EET + H2O + NADP+ in the cytosol. MAR00950_EXP_13 (EC 1.14.14.1), encoded by CYP4B1.
- arachidonate + H+ + NADPH + O2 -> 11,12-EET + H2O + NADP+ in the cytosol. MAR00950_EXP_14 (EC 1.14.14.1), encoded by CYP2U1.
- arachidonate + H+ + NADPH + O2 -> 11,12-EET + H2O + NADP+ in the cytosol. MAR00950_EXP_15 (EC 1.14.14.1), encoded by CYP3A4.
- arachidonate + H+ + NADPH + O2 -> 11,12-EET + H2O + NADP+ in the cytosol. MAR00950_EXP_16 (EC 1.14.14.1), encoded by CYP3A7.
- arachidonate + H+ + NADPH + O2 -> 11,12-EET + H2O + NADP+ in the cytosol. MAR00950_EXP_17 (EC 1.14.14.1), encoded by CYP2C19.
- arachidonate + H+ + NADPH + O2 -> 11,12-EET + H2O + NADP+ in the cytosol. MAR00950_EXP_18 (EC 1.14.14.1), encoded by CYP2S1.
- arachidonate + H+ + NADPH + O2 -> 11,12-EET + H2O + NADP+ in the cytosol. MAR00950_EXP_19 (EC 1.14.14.1), encoded by CYP4F11.
- arachidonate + H+ + NADPH + O2 -> 11,12-EET + H2O + NADP+ in the cytosol. MAR00950_EXP_2 (EC 1.14.14.1), encoded by CYP2D6.
- arachidonate + H+ + NADPH + O2 -> 11,12-EET + H2O + NADP+ in the cytosol. MAR00950_EXP_20 (EC 1.14.14.1), encoded by CYP4Z1.
- arachidonate + H+ + NADPH + O2 -> 11,12-EET + H2O + NADP+ in the cytosol. MAR00950_EXP_21 (EC 1.14.14.1), encoded by CYP4F12.
- arachidonate + H+ + NADPH + O2 -> 11,12-EET + H2O + NADP+ in the cytosol. MAR00950_EXP_22 (EC 1.14.14.1), encoded by CYP4X1.
- arachidonate + H+ + NADPH + O2 -> 11,12-EET + H2O + NADP+ in the cytosol. MAR00950_EXP_23 (EC 1.14.14.1), encoded by CYP4F8.
- arachidonate + H+ + NADPH + O2 -> 11,12-EET + H2O + NADP+ in the cytosol. MAR00950_EXP_24 (EC 1.14.14.1), encoded by CYP2B6.
- arachidonate + H+ + NADPH + O2 -> 11,12-EET + H2O + NADP+ in the cytosol. MAR00950_EXP_25 (EC 1.14.14.1), encoded by CYP2F1.
- arachidonate + H+ + NADPH + O2 -> 11,12-EET + H2O + NADP+ in the cytosol. MAR00950_EXP_26 (EC 1.14.14.1), encoded by CYP2A13.
- arachidonate + H+ + NADPH + O2 -> 11,12-EET + H2O + NADP+ in the cytosol. MAR00950_EXP_27 (EC 1.14.14.1), encoded by CYP2A7.
- arachidonate + H+ + NADPH + O2 -> 11,12-EET + H2O + NADP+ in the cytosol. MAR00950_EXP_28 (EC 1.14.14.1), encoded by CYP2A6.
- arachidonate + H+ + NADPH + O2 -> 11,12-EET + H2O + NADP+ in the cytosol. MAR00950_EXP_3 (EC 1.14.14.1), encoded by CYP3A5.
- arachidonate + H+ + NADPH + O2 -> 11,12-EET + H2O + NADP+ in the cytosol. MAR00950_EXP_4 (EC 1.14.14.1), encoded by CYP2C18.
- arachidonate + H+ + NADPH + O2 -> 11,12-EET + H2O + NADP+ in the cytosol. MAR00950_EXP_5 (EC 1.14.14.1), encoded by CYP2E1.
- arachidonate + H+ + NADPH + O2 -> 11,12-EET + H2O + NADP+ in the cytosol. MAR00950_EXP_6 (EC 1.14.14.1), encoded by CYP2J2.
- arachidonate + H+ + NADPH + O2 -> 11,12-EET + H2O + NADP+ in the cytosol. MAR00950_EXP_7 (EC 1.14.14.1), encoded by CYP19A1.
- arachidonate + H+ + NADPH + O2 -> 11,12-EET + H2O + NADP+ in the cytosol. MAR00950_EXP_8 (EC 1.14.14.1), encoded by CYP1B1.
- arachidonate + H+ + NADPH + O2 -> 11,12-EET + H2O + NADP+ in the cytosol. MAR00950_EXP_9 (EC 1.14.14.1), encoded by CYP2C9.
- arachidonate + FADH2 + O2 -> 11,12-EET + FAD + H2O in the cytosol. MAR00951_EXP_1 (EC 1.14.14.1), encoded by CYP3A43.
- arachidonate + FADH2 + O2 -> 11,12-EET + FAD + H2O in the cytosol. MAR00951_EXP_10 (EC 1.14.14.1), encoded by CYP2C8.
- arachidonate + FADH2 + O2 -> 11,12-EET + FAD + H2O in the cytosol. MAR00951_EXP_11 (EC 1.14.14.1), encoded by CYP1A1.
- arachidonate + FADH2 + O2 -> 11,12-EET + FAD + H2O in the cytosol. MAR00951_EXP_12 (EC 1.14.14.1), encoded by CYP1A2.
- arachidonate + FADH2 + O2 -> 11,12-EET + FAD + H2O in the cytosol. MAR00951_EXP_13 (EC 1.14.14.1), encoded by CYP4B1.
- arachidonate + FADH2 + O2 -> 11,12-EET + FAD + H2O in the cytosol. MAR00951_EXP_14 (EC 1.14.14.1), encoded by CYP2U1.
- arachidonate + FADH2 + O2 -> 11,12-EET + FAD + H2O in the cytosol. MAR00951_EXP_15 (EC 1.14.14.1), encoded by CYP3A4.
- arachidonate + FADH2 + O2 -> 11,12-EET + FAD + H2O in the cytosol. MAR00951_EXP_16 (EC 1.14.14.1), encoded by CYP3A7.
- arachidonate + FADH2 + O2 -> 11,12-EET + FAD + H2O in the cytosol. MAR00951_EXP_17 (EC 1.14.14.1), encoded by CYP2C19.
- arachidonate + FADH2 + O2 -> 11,12-EET + FAD + H2O in the cytosol. MAR00951_EXP_18 (EC 1.14.14.1), encoded by CYP2S1.
- arachidonate + FADH2 + O2 -> 11,12-EET + FAD + H2O in the cytosol. MAR00951_EXP_19 (EC 1.14.14.1), encoded by CYP4F11.
- arachidonate + FADH2 + O2 -> 11,12-EET + FAD + H2O in the cytosol. MAR00951_EXP_2 (EC 1.14.14.1), encoded by CYP2D6.
- arachidonate + FADH2 + O2 -> 11,12-EET + FAD + H2O in the cytosol. MAR00951_EXP_20 (EC 1.14.14.1), encoded by CYP4Z1.
- arachidonate + FADH2 + O2 -> 11,12-EET + FAD + H2O in the cytosol. MAR00951_EXP_21 (EC 1.14.14.1), encoded by CYP4F12.
- arachidonate + FADH2 + O2 -> 11,12-EET + FAD + H2O in the cytosol. MAR00951_EXP_22 (EC 1.14.14.1), encoded by CYP4X1.
- arachidonate + FADH2 + O2 -> 11,12-EET + FAD + H2O in the cytosol. MAR00951_EXP_23 (EC 1.14.14.1), encoded by CYP4F8.
- arachidonate + FADH2 + O2 -> 11,12-EET + FAD + H2O in the cytosol. MAR00951_EXP_24 (EC 1.14.14.1), encoded by CYP2B6.
- arachidonate + FADH2 + O2 -> 11,12-EET + FAD + H2O in the cytosol. MAR00951_EXP_25 (EC 1.14.14.1), encoded by CYP2F1.
- arachidonate + FADH2 + O2 -> 11,12-EET + FAD + H2O in the cytosol. MAR00951_EXP_26 (EC 1.14.14.1), encoded by CYP2A13.
- arachidonate + FADH2 + O2 -> 11,12-EET + FAD + H2O in the cytosol. MAR00951_EXP_27 (EC 1.14.14.1), encoded by CYP2A7.
- arachidonate + FADH2 + O2 -> 11,12-EET + FAD + H2O in the cytosol. MAR00951_EXP_28 (EC 1.14.14.1), encoded by CYP2A6.
- arachidonate + FADH2 + O2 -> 11,12-EET + FAD + H2O in the cytosol. MAR00951_EXP_3 (EC 1.14.14.1), encoded by CYP3A5.
- arachidonate + FADH2 + O2 -> 11,12-EET + FAD + H2O in the cytosol. MAR00951_EXP_4 (EC 1.14.14.1), encoded by CYP2C18.
- arachidonate + FADH2 + O2 -> 11,12-EET + FAD + H2O in the cytosol. MAR00951_EXP_5 (EC 1.14.14.1), encoded by CYP2E1.
- arachidonate + FADH2 + O2 -> 11,12-EET + FAD + H2O in the cytosol. MAR00951_EXP_6 (EC 1.14.14.1), encoded by CYP2J2.
- arachidonate + FADH2 + O2 -> 11,12-EET + FAD + H2O in the cytosol. MAR00951_EXP_7 (EC 1.14.14.1), encoded by CYP19A1.
- arachidonate + FADH2 + O2 -> 11,12-EET + FAD + H2O in the cytosol. MAR00951_EXP_8 (EC 1.14.14.1), encoded by CYP1B1.
- arachidonate + FADH2 + O2 -> 11,12-EET + FAD + H2O in the cytosol. MAR00951_EXP_9 (EC 1.14.14.1), encoded by CYP2C9.
- arachidonate + H+ + NADPH + O2 -> 14,15-EET + H2O + NADP+ in the cytosol. MAR00954_EXP_1 (EC 1.14.14.1), encoded by CYP3A43.
- 14,15-EET + H2O -> 14,15-DHET in the cytosol. 14,15-EET hydrolase (EC 3.3.2.9, 3.3.2.10), encoded by EPHX2.
- 14,15-EET + H2O -> 14,15-DHET in the cytosol. 14,15-EET hydrolase (EC 3.3.2.9, 3.3.2.10), encoded by EPHX1.
- 14,15-EET + ATP + CoA + 2 H2O + NAD+ + O2 -> 12,13-epoxy-(6Z,9Z)-octadecadienoic acid + acetyl-CoA + AMP + H2O2 + NADH + PPi in the cytosol. MAR01068_EXP_1 (EC 1.1.1.35, 1.3.3.6, 2.3.1.154, 2.3.1.16, 3.1.2.2, 4.2.1.17, 5.1.99.4, 6.2.1.-), encoded by ACAA1.
- 12,13-epoxy-(6Z,9Z)-octadecadienoic acid + ATP + CoA + 2 H2O + NAD+ + O2 -> 10,11-epoxy-(4Z,7Z)-hexadecadienoic acid + acetyl-CoA + AMP + 2 H+ + H2O2 + NADH + PPi in the cytosol. MAR01069_EXP_1 (EC 1.1.1.35, 1.3.3.6, 2.3.1.154, 2.3.1.16, 3.1.2.2, 4.2.1.17, 5.1.99.4, 6.2.1.-), encoded by ACAA1.
- 10,11-epoxy-(4Z,7Z)-hexadecadienoic acid + ATP + CoA + H+ + 2 H2O + NAD+ + O2 -> 8,9-epoxy-(5Z)-tetradecenoic acid + acetyl-CoA + AMP + H2O2 + NADH + PPi in the cytosol. MAR01070_EXP_1 (EC 1.1.1.35, 1.3.3.6, 2.3.1.154, 2.3.1.16, 3.1.2.2, 4.2.1.17, 5.1.99.4, 6.2.1.-), encoded by ACAA1.
- 10,11-epoxy-(4Z,7Z)-hexadecadienoic acid + ATP + CoA + H+ + 2 H2O + NAD+ + O2 -> 8,9-epoxy-(5Z)-tetradecenoic acid + acetyl-CoA + AMP + H2O2 + NADH + PPi in the cytosol. MAR01070_EXP_10 (EC 1.1.1.35, 1.3.3.6, 2.3.1.154, 2.3.1.16, 3.1.2.2, 4.2.1.17, 5.1.99.4, 6.2.1.-), encoded by HSD17B4.
- 10,11-epoxy-(4Z,7Z)-hexadecadienoic acid + ATP + CoA + H+ + 2 H2O + NAD+ + O2 -> 8,9-epoxy-(5Z)-tetradecenoic acid + acetyl-CoA + AMP + H2O2 + NADH + PPi in the cytosol. MAR01070_EXP_11 (EC 1.1.1.35, 1.3.3.6, 2.3.1.154, 2.3.1.16, 3.1.2.2, 4.2.1.17, 5.1.99.4, 6.2.1.-), encoded by BAAT.
- 10,11-epoxy-(4Z,7Z)-hexadecadienoic acid + ATP + CoA + H+ + 2 H2O + NAD+ + O2 -> 8,9-epoxy-(5Z)-tetradecenoic acid + acetyl-CoA + AMP + H2O2 + NADH + PPi in the cytosol. MAR01070_EXP_12 (EC 1.1.1.35, 1.3.3.6, 2.3.1.154, 2.3.1.16, 3.1.2.2, 4.2.1.17, 5.1.99.4, 6.2.1.-), encoded by HADHB.
- 10,11-epoxy-(4Z,7Z)-hexadecadienoic acid + ATP + CoA + H+ + 2 H2O + NAD+ + O2 -> 8,9-epoxy-(5Z)-tetradecenoic acid + acetyl-CoA + AMP + H2O2 + NADH + PPi in the cytosol. MAR01070_EXP_13 (EC 1.1.1.35, 1.3.3.6, 2.3.1.154, 2.3.1.16, 3.1.2.2, 4.2.1.17, 5.1.99.4, 6.2.1.-), encoded by HADH.
- 10,11-epoxy-(4Z,7Z)-hexadecadienoic acid + ATP + CoA + H+ + 2 H2O + NAD+ + O2 -> 8,9-epoxy-(5Z)-tetradecenoic acid + acetyl-CoA + AMP + H2O2 + NADH + PPi in the cytosol. MAR01070_EXP_14 (EC 1.1.1.35, 1.3.3.6, 2.3.1.154, 2.3.1.16, 3.1.2.2, 4.2.1.17, 5.1.99.4, 6.2.1.-), encoded by SLC27A2.
- 10,11-epoxy-(4Z,7Z)-hexadecadienoic acid + ATP + CoA + H+ + 2 H2O + NAD+ + O2 -> 8,9-epoxy-(5Z)-tetradecenoic acid + acetyl-CoA + AMP + H2O2 + NADH + PPi in the cytosol. MAR01070_EXP_15 (EC 1.1.1.35, 1.3.3.6, 2.3.1.154, 2.3.1.16, 3.1.2.2, 4.2.1.17, 5.1.99.4, 6.2.1.-), encoded by SLC27A3.
- 10,11-epoxy-(4Z,7Z)-hexadecadienoic acid + ATP + CoA + H+ + 2 H2O + NAD+ + O2 -> 8,9-epoxy-(5Z)-tetradecenoic acid + acetyl-CoA + AMP + H2O2 + NADH + PPi in the cytosol. MAR01070_EXP_16 (EC 1.1.1.35, 1.3.3.6, 2.3.1.154, 2.3.1.16, 3.1.2.2, 4.2.1.17, 5.1.99.4, 6.2.1.-), encoded by AASDH.
- 10,11-epoxy-(4Z,7Z)-hexadecadienoic acid + ATP + CoA + H+ + 2 H2O + NAD+ + O2 -> 8,9-epoxy-(5Z)-tetradecenoic acid + acetyl-CoA + AMP + H2O2 + NADH + PPi in the cytosol. MAR01070_EXP_17 (EC 1.1.1.35, 1.3.3.6, 2.3.1.154, 2.3.1.16, 3.1.2.2, 4.2.1.17, 5.1.99.4, 6.2.1.-), encoded by ACOX1.
- 10,11-epoxy-(4Z,7Z)-hexadecadienoic acid + ATP + CoA + H+ + 2 H2O + NAD+ + O2 -> 8,9-epoxy-(5Z)-tetradecenoic acid + acetyl-CoA + AMP + H2O2 + NADH + PPi in the cytosol. MAR01070_EXP_18 (EC 1.1.1.35, 1.3.3.6, 2.3.1.154, 2.3.1.16, 3.1.2.2, 4.2.1.17, 5.1.99.4, 6.2.1.-), encoded by ACSF2.
- 10,11-epoxy-(4Z,7Z)-hexadecadienoic acid + ATP + CoA + H+ + 2 H2O + NAD+ + O2 -> 8,9-epoxy-(5Z)-tetradecenoic acid + acetyl-CoA + AMP + H2O2 + NADH + PPi in the cytosol. MAR01070_EXP_19 (EC 1.1.1.35, 1.3.3.6, 2.3.1.154, 2.3.1.16, 3.1.2.2, 4.2.1.17, 5.1.99.4, 6.2.1.-), encoded by SLC27A4.
- 10,11-epoxy-(4Z,7Z)-hexadecadienoic acid + ATP + CoA + H+ + 2 H2O + NAD+ + O2 -> 8,9-epoxy-(5Z)-tetradecenoic acid + acetyl-CoA + AMP + H2O2 + NADH + PPi in the cytosol. MAR01070_EXP_2 (EC 1.1.1.35, 1.3.3.6, 2.3.1.154, 2.3.1.16, 3.1.2.2, 4.2.1.17, 5.1.99.4, 6.2.1.-), encoded by HSD17B10.
- 10,11-epoxy-(4Z,7Z)-hexadecadienoic acid + ATP + CoA + H+ + 2 H2O + NAD+ + O2 -> 8,9-epoxy-(5Z)-tetradecenoic acid + acetyl-CoA + AMP + H2O2 + NADH + PPi in the cytosol. MAR01070_EXP_20 (EC 1.1.1.35, 1.3.3.6, 2.3.1.154, 2.3.1.16, 3.1.2.2, 4.2.1.17, 5.1.99.4, 6.2.1.-), encoded by ACAA2.
- 10,11-epoxy-(4Z,7Z)-hexadecadienoic acid + ATP + CoA + H+ + 2 H2O + NAD+ + O2 -> 8,9-epoxy-(5Z)-tetradecenoic acid + acetyl-CoA + AMP + H2O2 + NADH + PPi in the cytosol. MAR01070_EXP_21 (EC 1.1.1.35, 1.3.3.6, 2.3.1.154, 2.3.1.16, 3.1.2.2, 4.2.1.17, 5.1.99.4, 6.2.1.-), encoded by ACSF3.
- 10,11-epoxy-(4Z,7Z)-hexadecadienoic acid + ATP + CoA + H+ + 2 H2O + NAD+ + O2 -> 8,9-epoxy-(5Z)-tetradecenoic acid + acetyl-CoA + AMP + H2O2 + NADH + PPi in the cytosol. MAR01070_EXP_22 (EC 1.1.1.35, 1.3.3.6, 2.3.1.154, 2.3.1.16, 3.1.2.2, 4.2.1.17, 5.1.99.4, 6.2.1.-), encoded by ACOT4.
- 10,11-epoxy-(4Z,7Z)-hexadecadienoic acid + ATP + CoA + H+ + 2 H2O + NAD+ + O2 -> 8,9-epoxy-(5Z)-tetradecenoic acid + acetyl-CoA + AMP + H2O2 + NADH + PPi in the cytosol. MAR01070_EXP_23 (EC 1.1.1.35, 1.3.3.6, 2.3.1.154, 2.3.1.16, 3.1.2.2, 4.2.1.17, 5.1.99.4, 6.2.1.-), encoded by ACOT1.
- 10,11-epoxy-(4Z,7Z)-hexadecadienoic acid + ATP + CoA + H+ + 2 H2O + NAD+ + O2 -> 8,9-epoxy-(5Z)-tetradecenoic acid + acetyl-CoA + AMP + H2O2 + NADH + PPi in the cytosol. MAR01070_EXP_24 (EC 1.1.1.35, 1.3.3.6, 2.3.1.154, 2.3.1.16, 3.1.2.2, 4.2.1.17, 5.1.99.4, 6.2.1.-), encoded by AMACR.
- 10,11-epoxy-(4Z,7Z)-hexadecadienoic acid + ATP + CoA + H+ + 2 H2O + NAD+ + O2 -> 8,9-epoxy-(5Z)-tetradecenoic acid + acetyl-CoA + AMP + H2O2 + NADH + PPi in the cytosol. MAR01070_EXP_3 (EC 1.1.1.35, 1.3.3.6, 2.3.1.154, 2.3.1.16, 3.1.2.2, 4.2.1.17, 5.1.99.4, 6.2.1.-), encoded by HADHA.
- 10,11-epoxy-(4Z,7Z)-hexadecadienoic acid + ATP + CoA + H+ + 2 H2O + NAD+ + O2 -> 8,9-epoxy-(5Z)-tetradecenoic acid + acetyl-CoA + AMP + H2O2 + NADH + PPi in the cytosol. MAR01070_EXP_4 (EC 1.1.1.35, 1.3.3.6, 2.3.1.154, 2.3.1.16, 3.1.2.2, 4.2.1.17, 5.1.99.4, 6.2.1.-), encoded by ACOX3.
- 10,11-epoxy-(4Z,7Z)-hexadecadienoic acid + ATP + CoA + H+ + 2 H2O + NAD+ + O2 -> 8,9-epoxy-(5Z)-tetradecenoic acid + acetyl-CoA + AMP + H2O2 + NADH + PPi in the cytosol. MAR01070_EXP_5 (EC 1.1.1.35, 1.3.3.6, 2.3.1.154, 2.3.1.16, 3.1.2.2, 4.2.1.17, 5.1.99.4, 6.2.1.-), encoded by ACOT7.
- 10,11-epoxy-(4Z,7Z)-hexadecadienoic acid + ATP + CoA + H+ + 2 H2O + NAD+ + O2 -> 8,9-epoxy-(5Z)-tetradecenoic acid + acetyl-CoA + AMP + H2O2 + NADH + PPi in the cytosol. MAR01070_EXP_6 (EC 1.1.1.35, 1.3.3.6, 2.3.1.154, 2.3.1.16, 3.1.2.2, 4.2.1.17, 5.1.99.4, 6.2.1.-), encoded by ACOT8.
- 10,11-epoxy-(4Z,7Z)-hexadecadienoic acid + ATP + CoA + H+ + 2 H2O + NAD+ + O2 -> 8,9-epoxy-(5Z)-tetradecenoic acid + acetyl-CoA + AMP + H2O2 + NADH + PPi in the cytosol. MAR01070_EXP_7 (EC 1.1.1.35, 1.3.3.6, 2.3.1.154, 2.3.1.16, 3.1.2.2, 4.2.1.17, 5.1.99.4, 6.2.1.-), encoded by ACOT2.
- 10,11-epoxy-(4Z,7Z)-hexadecadienoic acid + ATP + CoA + H+ + 2 H2O + NAD+ + O2 -> 8,9-epoxy-(5Z)-tetradecenoic acid + acetyl-CoA + AMP + H2O2 + NADH + PPi in the cytosol. MAR01070_EXP_8 (EC 1.1.1.35, 1.3.3.6, 2.3.1.154, 2.3.1.16, 3.1.2.2, 4.2.1.17, 5.1.99.4, 6.2.1.-), encoded by ECHS1.
- 10,11-epoxy-(4Z,7Z)-hexadecadienoic acid + ATP + CoA + H+ + 2 H2O + NAD+ + O2 -> 8,9-epoxy-(5Z)-tetradecenoic acid + acetyl-CoA + AMP + H2O2 + NADH + PPi in the cytosol. MAR01070_EXP_9 (EC 1.1.1.35, 1.3.3.6, 2.3.1.154, 2.3.1.16, 3.1.2.2, 4.2.1.17, 5.1.99.4, 6.2.1.-), encoded by SLC27A1.
- 12,13-epoxy-(6Z,9Z)-octadecadienoic acid + ATP + CoA + 2 H2O + NAD+ + O2 -> 10,11-epoxy-(4Z,7Z)-hexadecadienoic acid + acetyl-CoA + AMP + 2 H+ + H2O2 + NADH + PPi in the cytosol. MAR01069_EXP_10 (EC 1.1.1.35, 1.3.3.6, 2.3.1.154, 2.3.1.16, 3.1.2.2, 4.2.1.17, 5.1.99.4, 6.2.1.-), encoded by HSD17B4.
- 12,13-epoxy-(6Z,9Z)-octadecadienoic acid + ATP + CoA + 2 H2O + NAD+ + O2 -> 10,11-epoxy-(4Z,7Z)-hexadecadienoic acid + acetyl-CoA + AMP + 2 H+ + H2O2 + NADH + PPi in the cytosol. MAR01069_EXP_11 (EC 1.1.1.35, 1.3.3.6, 2.3.1.154, 2.3.1.16, 3.1.2.2, 4.2.1.17, 5.1.99.4, 6.2.1.-), encoded by BAAT.
- 12,13-epoxy-(6Z,9Z)-octadecadienoic acid + ATP + CoA + 2 H2O + NAD+ + O2 -> 10,11-epoxy-(4Z,7Z)-hexadecadienoic acid + acetyl-CoA + AMP + 2 H+ + H2O2 + NADH + PPi in the cytosol. MAR01069_EXP_12 (EC 1.1.1.35, 1.3.3.6, 2.3.1.154, 2.3.1.16, 3.1.2.2, 4.2.1.17, 5.1.99.4, 6.2.1.-), encoded by HADHB.
- 12,13-epoxy-(6Z,9Z)-octadecadienoic acid + ATP + CoA + 2 H2O + NAD+ + O2 -> 10,11-epoxy-(4Z,7Z)-hexadecadienoic acid + acetyl-CoA + AMP + 2 H+ + H2O2 + NADH + PPi in the cytosol. MAR01069_EXP_13 (EC 1.1.1.35, 1.3.3.6, 2.3.1.154, 2.3.1.16, 3.1.2.2, 4.2.1.17, 5.1.99.4, 6.2.1.-), encoded by HADH.
- 12,13-epoxy-(6Z,9Z)-octadecadienoic acid + ATP + CoA + 2 H2O + NAD+ + O2 -> 10,11-epoxy-(4Z,7Z)-hexadecadienoic acid + acetyl-CoA + AMP + 2 H+ + H2O2 + NADH + PPi in the cytosol. MAR01069_EXP_14 (EC 1.1.1.35, 1.3.3.6, 2.3.1.154, 2.3.1.16, 3.1.2.2, 4.2.1.17, 5.1.99.4, 6.2.1.-), encoded by SLC27A2.
- 12,13-epoxy-(6Z,9Z)-octadecadienoic acid + ATP + CoA + 2 H2O + NAD+ + O2 -> 10,11-epoxy-(4Z,7Z)-hexadecadienoic acid + acetyl-CoA + AMP + 2 H+ + H2O2 + NADH + PPi in the cytosol. MAR01069_EXP_15 (EC 1.1.1.35, 1.3.3.6, 2.3.1.154, 2.3.1.16, 3.1.2.2, 4.2.1.17, 5.1.99.4, 6.2.1.-), encoded by SLC27A3.
- 12,13-epoxy-(6Z,9Z)-octadecadienoic acid + ATP + CoA + 2 H2O + NAD+ + O2 -> 10,11-epoxy-(4Z,7Z)-hexadecadienoic acid + acetyl-CoA + AMP + 2 H+ + H2O2 + NADH + PPi in the cytosol. MAR01069_EXP_16 (EC 1.1.1.35, 1.3.3.6, 2.3.1.154, 2.3.1.16, 3.1.2.2, 4.2.1.17, 5.1.99.4, 6.2.1.-), encoded by AASDH.
- 12,13-epoxy-(6Z,9Z)-octadecadienoic acid + ATP + CoA + 2 H2O + NAD+ + O2 -> 10,11-epoxy-(4Z,7Z)-hexadecadienoic acid + acetyl-CoA + AMP + 2 H+ + H2O2 + NADH + PPi in the cytosol. MAR01069_EXP_17 (EC 1.1.1.35, 1.3.3.6, 2.3.1.154, 2.3.1.16, 3.1.2.2, 4.2.1.17, 5.1.99.4, 6.2.1.-), encoded by ACOX1.
- 12,13-epoxy-(6Z,9Z)-octadecadienoic acid + ATP + CoA + 2 H2O + NAD+ + O2 -> 10,11-epoxy-(4Z,7Z)-hexadecadienoic acid + acetyl-CoA + AMP + 2 H+ + H2O2 + NADH + PPi in the cytosol. MAR01069_EXP_18 (EC 1.1.1.35, 1.3.3.6, 2.3.1.154, 2.3.1.16, 3.1.2.2, 4.2.1.17, 5.1.99.4, 6.2.1.-), encoded by ACSF2.
- 12,13-epoxy-(6Z,9Z)-octadecadienoic acid + ATP + CoA + 2 H2O + NAD+ + O2 -> 10,11-epoxy-(4Z,7Z)-hexadecadienoic acid + acetyl-CoA + AMP + 2 H+ + H2O2 + NADH + PPi in the cytosol. MAR01069_EXP_19 (EC 1.1.1.35, 1.3.3.6, 2.3.1.154, 2.3.1.16, 3.1.2.2, 4.2.1.17, 5.1.99.4, 6.2.1.-), encoded by SLC27A4.
- 12,13-epoxy-(6Z,9Z)-octadecadienoic acid + ATP + CoA + 2 H2O + NAD+ + O2 -> 10,11-epoxy-(4Z,7Z)-hexadecadienoic acid + acetyl-CoA + AMP + 2 H+ + H2O2 + NADH + PPi in the cytosol. MAR01069_EXP_2 (EC 1.1.1.35, 1.3.3.6, 2.3.1.154, 2.3.1.16, 3.1.2.2, 4.2.1.17, 5.1.99.4, 6.2.1.-), encoded by HSD17B10.
- 12,13-epoxy-(6Z,9Z)-octadecadienoic acid + ATP + CoA + 2 H2O + NAD+ + O2 -> 10,11-epoxy-(4Z,7Z)-hexadecadienoic acid + acetyl-CoA + AMP + 2 H+ + H2O2 + NADH + PPi in the cytosol. MAR01069_EXP_20 (EC 1.1.1.35, 1.3.3.6, 2.3.1.154, 2.3.1.16, 3.1.2.2, 4.2.1.17, 5.1.99.4, 6.2.1.-), encoded by ACAA2.
- 12,13-epoxy-(6Z,9Z)-octadecadienoic acid + ATP + CoA + 2 H2O + NAD+ + O2 -> 10,11-epoxy-(4Z,7Z)-hexadecadienoic acid + acetyl-CoA + AMP + 2 H+ + H2O2 + NADH + PPi in the cytosol. MAR01069_EXP_21 (EC 1.1.1.35, 1.3.3.6, 2.3.1.154, 2.3.1.16, 3.1.2.2, 4.2.1.17, 5.1.99.4, 6.2.1.-), encoded by ACSF3.
- 12,13-epoxy-(6Z,9Z)-octadecadienoic acid + ATP + CoA + 2 H2O + NAD+ + O2 -> 10,11-epoxy-(4Z,7Z)-hexadecadienoic acid + acetyl-CoA + AMP + 2 H+ + H2O2 + NADH + PPi in the cytosol. MAR01069_EXP_22 (EC 1.1.1.35, 1.3.3.6, 2.3.1.154, 2.3.1.16, 3.1.2.2, 4.2.1.17, 5.1.99.4, 6.2.1.-), encoded by ACOT4.
- 12,13-epoxy-(6Z,9Z)-octadecadienoic acid + ATP + CoA + 2 H2O + NAD+ + O2 -> 10,11-epoxy-(4Z,7Z)-hexadecadienoic acid + acetyl-CoA + AMP + 2 H+ + H2O2 + NADH + PPi in the cytosol. MAR01069_EXP_23 (EC 1.1.1.35, 1.3.3.6, 2.3.1.154, 2.3.1.16, 3.1.2.2, 4.2.1.17, 5.1.99.4, 6.2.1.-), encoded by ACOT1.
- 12,13-epoxy-(6Z,9Z)-octadecadienoic acid + ATP + CoA + 2 H2O + NAD+ + O2 -> 10,11-epoxy-(4Z,7Z)-hexadecadienoic acid + acetyl-CoA + AMP + 2 H+ + H2O2 + NADH + PPi in the cytosol. MAR01069_EXP_24 (EC 1.1.1.35, 1.3.3.6, 2.3.1.154, 2.3.1.16, 3.1.2.2, 4.2.1.17, 5.1.99.4, 6.2.1.-), encoded by AMACR.
- 12,13-epoxy-(6Z,9Z)-octadecadienoic acid + ATP + CoA + 2 H2O + NAD+ + O2 -> 10,11-epoxy-(4Z,7Z)-hexadecadienoic acid + acetyl-CoA + AMP + 2 H+ + H2O2 + NADH + PPi in the cytosol. MAR01069_EXP_3 (EC 1.1.1.35, 1.3.3.6, 2.3.1.154, 2.3.1.16, 3.1.2.2, 4.2.1.17, 5.1.99.4, 6.2.1.-), encoded by HADHA.
- 12,13-epoxy-(6Z,9Z)-octadecadienoic acid + ATP + CoA + 2 H2O + NAD+ + O2 -> 10,11-epoxy-(4Z,7Z)-hexadecadienoic acid + acetyl-CoA + AMP + 2 H+ + H2O2 + NADH + PPi in the cytosol. MAR01069_EXP_4 (EC 1.1.1.35, 1.3.3.6, 2.3.1.154, 2.3.1.16, 3.1.2.2, 4.2.1.17, 5.1.99.4, 6.2.1.-), encoded by ACOX3.
- 12,13-epoxy-(6Z,9Z)-octadecadienoic acid + ATP + CoA + 2 H2O + NAD+ + O2 -> 10,11-epoxy-(4Z,7Z)-hexadecadienoic acid + acetyl-CoA + AMP + 2 H+ + H2O2 + NADH + PPi in the cytosol. MAR01069_EXP_5 (EC 1.1.1.35, 1.3.3.6, 2.3.1.154, 2.3.1.16, 3.1.2.2, 4.2.1.17, 5.1.99.4, 6.2.1.-), encoded by ACOT7.
- 12,13-epoxy-(6Z,9Z)-octadecadienoic acid + ATP + CoA + 2 H2O + NAD+ + O2 -> 10,11-epoxy-(4Z,7Z)-hexadecadienoic acid + acetyl-CoA + AMP + 2 H+ + H2O2 + NADH + PPi in the cytosol. MAR01069_EXP_6 (EC 1.1.1.35, 1.3.3.6, 2.3.1.154, 2.3.1.16, 3.1.2.2, 4.2.1.17, 5.1.99.4, 6.2.1.-), encoded by ACOT8.